TRANSPORT, EXTRACELLULAR in an organism or community that the file does not name (part 6 of 6)
Subsystem of AUG15_reduced_model_CF_ZeLa_P2_Bio146 (LewisLabUCSD/iCHO3K), a genome-scale metabolic model of an organism or community that the file does not name. It holds 873 reactions and 202 genes.

746. Organic anion transporter 5 Utilized transport (TRIODTHYt2)
   triiodothyronine [extracellular space] <-> triiodothyronine [cytosol]
   Genes: LOC100758921 or Slc16a2

747. Taurodeoxycholic acid 3-sulfate ABC bile acid transporter (TDCA3Sabc)
   atp c10h12n5o13p3 [cytosol] + h2o [cytosol] + taurodeoxycholic acid 3-sulfate [cytosol] -> proton [cytosol] + phosphate [cytosol] + adp c10h12n5o10p2 [cytosol] + taurodeoxycholic acid 3-sulfate [extracellular space]
   Genes: Abcc3 or Abcc4 or Abcc2 or Abcg2

748. Taurochenodeoxycholic acid 3-sulfate ABC bile acid transporter (TCDCA3Sabc)
   atp c10h12n5o13p3 [cytosol] + h2o [cytosol] + taurochenodeoxycholic acid 3-sulfate [cytosol] -> proton [cytosol] + phosphate [cytosol] + adp c10h12n5o10p2 [cytosol] + taurochenodeoxycholic acid 3-sulfate [extracellular space]
   Genes: Abcc3 or Abcc4 or Abcc2 or Abcg2

749. Taurocholic acid 3-sulfate ABC bile acid transporter (TCA3Sabc)
   atp c10h12n5o13p3 [cytosol] + h2o [cytosol] + taurocholic acid 3-sulfate [cytosol] -> proton [cytosol] + phosphate [cytosol] + adp c10h12n5o10p2 [cytosol] + taurocholic acid 3-sulfate [extracellular space]
   Genes: Abcc3 or Abcc4 or Abcc2 or Abcg2

750. prostaglandine E2 transport (ATP-dependent) (PROSTGE2t3)
   atp c10h12n5o13p3 [cytosol] + h2o [cytosol] + prostaglandin e2 [cytosol] -> proton [cytosol] + phosphate [cytosol] + adp c10h12n5o10p2 [cytosol] + prostaglandin e2 [extracellular space]
   Genes: Abcc4

751. prostaglandine E1 transport (ATP-dependent) (PROSTGE1t3)
   atp c10h12n5o13p3 [cytosol] + h2o [cytosol] + prostaglandin e1 [cytosol] -> proton [cytosol] + phosphate [cytosol] + adp c10h12n5o10p2 [cytosol] + prostaglandin e1 [extracellular space]
   Genes: Abcc4

752. Lithocholic acid 3-sulfate ABC bile acid transporter (LCA3Sabc)
   atp c10h12n5o13p3 [cytosol] + h2o [cytosol] + lithocholic acid 3-sulfate [cytosol] -> proton [cytosol] + phosphate [cytosol] + adp c10h12n5o10p2 [cytosol] + lithocholic acid 3-sulfate [extracellular space]
   Genes: Abcc3 or Abcc4 or Abcc2 or Abcg2

753. sulfate transport via bicarbonate countertransport (SO4HCOtex)
   2 bicarbonate [cytosol] + sulfate [extracellular space] -> sulfate [cytosol] + 2 bicarbonate [extracellular space]
   Genes: Slc26a7 or Slc26a9 or Slc26a2 or Slc26a8 or Slc26a11 or Slc26a1 or Slc26a3 or Slc26a6

754. thiosulfate transport via sodium symport (TSULt4_3)
   3 sodium [extracellular space] + thiosulfate [extracellular space] <-> 3 sodium [cytosol] + thiosulfate [cytosol]
   Genes: Slc13a1

755. uracil transport via facilated diffusion (URAt)
   uracil [extracellular space] <-> uracil [cytosol]
   Genes: Slc29a2 or LOC100754792

756. Urea transport via facilitate diffusion (UREAt)
   urea ch4n2o [extracellular space] <-> urea ch4n2o [cytosol]
   Genes: LOC100773795 or LOC100774089 or Slc5a5 or Slc5a1 or Aqp8 or Aqp9 or Aqp10 or Aqp7 or Aqp3 or LOC113833667

757. uridine facilated transport in cytosol (URIt)
   uridine [extracellular space] <-> uridine [cytosol]
   Genes: Slc29a2 or LOC100754792

758. xenobiotic transport (WHDDCAte)
   omega hydroxy dodecanoate (n-c12:0) [extracellular space] <-> omega hydroxy dodecanoate (n-c12:0) [cytosol]

759. xenobiotic transport (WHTTDCAte)
   omega hydroxy tetradecanoate (n-c14:0) [extracellular space] <-> omega hydroxy tetradecanoate (n-c14:0) [cytosol]

760. Transport of 5Beta-Cholestane-3Alpha, 7Alpha, 26-Triol, Active Transport (XOL7AH3ATP)
   atp c10h12n5o13p3 [cytosol] + h2o [cytosol] + 3alpha,7alpha,26-trihydroxy-5beta-cholestane [cytosol] -> proton [cytosol] + phosphate [cytosol] + adp c10h12n5o10p2 [cytosol] + 5beta-cholestane-3alpha,7alpha,26-triol [extracellular space]
   Genes: Abcb11 or Abcc3 or Abcc2

761. cholesterol ester transporter (XOLESTte)
   cholesterol ester [extracellular space] <-> cholesterol ester [cytosol]

762. ApoA1 vesicular transport (r0808)
   apoa1 [cytosol] <-> apoa1 [extracellular space]

763. FAD trandport (Facilitated diffusion) (r0870)
   flavin adenine dinucleotide oxidized [extracellular space] <-> flavin adenine dinucleotide oxidized [cytosol]

764. Facilitated diffusion (r0892)
   Uridine 5'-triphosphate [cytosol] <-> Uridine 5'-triphosphate [extracellular space]

765. Vesicular transport (r1017)
   h2o [peroxisome] + atp c10h12n5o13p3 [peroxisome] + taurocholic acid c26h45no7s [peroxisome] -> proton [peroxisome] + adp c10h12n5o10p2 [peroxisome] + phosphate [peroxisome] + taurocholic acid c26h45no7s [extracellular space]

766. Tcdb:2.A.47.1.9 Tcdb:2.A.29.7.2 (r1090)
   sodium [extracellular space] + citrate [extracellular space] -> citrate [cytosol] + sodium [cytosol]
   Genes: Slc25a1 or Slc13a5

767. ATP-binding Cassette (ABC) TCDB:3.A.1.211.1 (r1514)
   atp c10h12n5o13p3 [cytosol] + h2o [cytosol] + arachidonic acid [cytosol] -> proton [cytosol] + phosphate [cytosol] + adp c10h12n5o10p2 [cytosol] + arachidonic acid [extracellular space]
   Genes: Abca1

768. Arachidonate (N-C18:1) Transport by FATP (ARACHDFATPtc)
   atp c10h12n5o13p3 [cytosol] + coenzyme a [cytosol] + arachidonic acid [extracellular space] -> amp c10h12n5o7p [cytosol] + diphosphate [cytosol] + c20:4-coa [cytosol]
   Genes: Slc27a1 or Slc27a4 or Cd36

769. ATP-binding Cassette (ABC) TCDB:3.A.1.211.1 (r1518)
   atp c10h12n5o13p3 [cytosol] + h2o [cytosol] + Linoleic Acid [cytosol] -> proton [cytosol] + phosphate [cytosol] + adp c10h12n5o10p2 [cytosol] + Linoleic Acid [extracellular space]
   Genes: Abca1

770. ATP-binding Cassette (ABC) TCDB:3.A.1.208.15 (r1530)
   atp c10h12n5o13p3 [cytosol] + h2o [cytosol] + reduced glutathione [cytosol] -> proton [cytosol] + phosphate [cytosol] + adp c10h12n5o10p2 [cytosol] + reduced glutathione [extracellular space]
   Genes: Abcc5

771. ATP-binding Cassette (ABC) TCDB:3.A.1.208.15 (GTHLabc)
   atp c10h12n5o13p3 [cytosol] + h2o [cytosol] + glutathionyl-leuc4 [cytosol] -> proton [cytosol] + phosphate [cytosol] + adp c10h12n5o10p2 [cytosol] + glutathionyl-leuc4 [extracellular space]
   Genes: Abcc5

772. ATP-binding Cassette (ABC) TCDB:3.A.1.208.15 (r1532)
   atp c10h12n5o13p3 [cytosol] + h2o [cytosol] + s-glutathionyl-2-4-dinitrobenzene [cytosol] -> proton [cytosol] + phosphate [cytosol] + adp c10h12n5o10p2 [cytosol] + s-glutathionyl-2-4-dinitrobenzene [extracellular space]
   Genes: Abcc5

773. ATP-binding Cassette (ABC) TCDB:3.A.1.208.15 (GTHETCabc)
   atp c10h12n5o13p3 [cytosol] + h2o [cytosol] + s-glutathionyl-ethacrynic-acid [cytosol] -> proton [cytosol] + phosphate [cytosol] + adp c10h12n5o10p2 [cytosol] + s-glutathionyl-ethacrynic-acid [extracellular space]
   Genes: Abcc5

774. ATP-binding Cassette (ABC) TCDB:3.A.1.208.7 (r1536)
   atp c10h12n5o13p3 [cytosol] + h2o [cytosol] + urate c5h4n4o3 [cytosol] -> proton [cytosol] + phosphate [cytosol] + adp c10h12n5o10p2 [cytosol] + urate c5h4n4o3 [extracellular space]
   Genes: Abcc4

775. Formation of Glycerol-3-Phosphate (GLYC2P3Pc)
   glycerol 2-phosphate <-> glycerol 3-phosphate  (cytosol)

776. Transport of Trans-Delta-2-Heptadecanoic Acid, Extracellular (HPDECEte)
   atp c10h12n5o13p3 [cytosol] + h2o [cytosol] + trans-delta-2-heptadecanoic acid [cytosol] -> proton [cytosol] + phosphate [cytosol] + adp c10h12n5o10p2 [cytosol] + trans-delta-2-heptadecanoic acid [extracellular space]

777. 12-Dehydrocholic acid ABC bile acid transporter (12DHCHOLabc)
   atp c10h12n5o13p3 [cytosol] + h2o [cytosol] + 12-dehydrocholic acid; 12-oxodeoxycholic acid; 12oxo-3alpha,7alpha-dihydroxy-5beta-cholan-24-oic acid [cytosol] -> proton [cytosol] + phosphate [cytosol] + adp c10h12n5o10p2 [cytosol] + 12-dehydrocholic acid; 12-oxodeoxycholic acid; 12oxo-3alpha,7alpha-dihydroxy-5beta-cholan-24-oic acid [extracellular space]
   Genes: Abcc3 or Abcb11 or Abcc2 or Abcc4

778. 12-Dehydrocholic acid transport via sodium cotransport (12DHCHOLt2)
   12-dehydrocholic acid; 12-oxodeoxycholic acid; 12oxo-3alpha,7alpha-dihydroxy-5beta-cholan-24-oic acid [extracellular space] + 2 sodium [extracellular space] -> 12-dehydrocholic acid; 12-oxodeoxycholic acid; 12oxo-3alpha,7alpha-dihydroxy-5beta-cholan-24-oic acid [cytosol] + 2 sodium [cytosol]
   Genes: Slc10a1 or Slc10a2

779. 3-Dehydrochenodeoxycholic acid ABC bile acid transporter (3DHCDCHOLabc)
   atp c10h12n5o13p3 [cytosol] + h2o [cytosol] + 3-dehydrochenodeoxychollyc acid; 7oxo-3alpha-hydroxy-5beta-cholan-24-oic acid [cytosol] -> proton [cytosol] + phosphate [cytosol] + adp c10h12n5o10p2 [cytosol] + 3-dehydrochenodeoxychollyc acid; 7oxo-3alpha-hydroxy-5beta-cholan-24-oic acid [extracellular space]
   Genes: Abcc3 or Abcb11 or Abcc2 or Abcc4

780. 3-Dehydrochenodeoxycholic acid transport via sodium cotransport (3DHCDCHOLt2)
   2 sodium [extracellular space] + 3-dehydrochenodeoxychollyc acid; 7oxo-3alpha-hydroxy-5beta-cholan-24-oic acid [extracellular space] -> 2 sodium [cytosol] + 3-dehydrochenodeoxychollyc acid; 7oxo-3alpha-hydroxy-5beta-cholan-24-oic acid [cytosol]
   Genes: Slc10a1 or Slc10a2

781. 3-Dehydrocholic acid  ABC bile acid transporter (3DHCHOLabc)
   atp c10h12n5o13p3 [cytosol] + h2o [cytosol] + 3-dehydrocholic acid; 3oxo-7alpha,12alpha-dihydroxy-5beta-cholan-24-oic acid [cytosol] -> proton [cytosol] + phosphate [cytosol] + adp c10h12n5o10p2 [cytosol] + 3-dehydrocholic acid; 3oxo-7alpha,12alpha-dihydroxy-5beta-cholan-24-oic acid [extracellular space]
   Genes: Abcc3 or Abcb11 or Abcc2 or Abcc4

782. 3-Dehydrocholic acid  transport via sodium cotransport (3DHCHOLt2)
   2 sodium [extracellular space] + 3-dehydrocholic acid; 3oxo-7alpha,12alpha-dihydroxy-5beta-cholan-24-oic acid [extracellular space] -> 2 sodium [cytosol] + 3-dehydrocholic acid; 3oxo-7alpha,12alpha-dihydroxy-5beta-cholan-24-oic acid [cytosol]
   Genes: Slc10a1 or Slc10a2

783. 7-Dehydrochenodeoxycholic acid ABC bile acid transporter (7DHCDCHOLabc)
   atp c10h12n5o13p3 [cytosol] + h2o [cytosol] + 7-dehydrochenodeoxycholic acid; 7oxo-3alpha-hydroxy-5beta-cholan-24-oic acid [cytosol] -> proton [cytosol] + phosphate [cytosol] + adp c10h12n5o10p2 [cytosol] + 7-dehydrochenodeoxycholic acid; 7oxo-3alpha-hydroxy-5beta-cholan-24-oic acid [extracellular space]
   Genes: Abcc3 or Abcb11 or Abcc2 or Abcc4

784. 7-Dehydrochenodeoxycholic acid transport via sodium cotransport (7DHCDCHOLt2)
   2 sodium [extracellular space] + 7-dehydrochenodeoxycholic acid; 7oxo-3alpha-hydroxy-5beta-cholan-24-oic acid [extracellular space] -> 2 sodium [cytosol] + 7-dehydrochenodeoxycholic acid; 7oxo-3alpha-hydroxy-5beta-cholan-24-oic acid [cytosol]
   Genes: Slc10a1 or Slc10a2

785. 7-Dehydrocholic acid ABC bile acid transporter (7DHCHOLabc)
   atp c10h12n5o13p3 [cytosol] + h2o [cytosol] + 7-dehydrocholic acid; 7-oxodeoxycholic acid; 7oxo-3alpha,12alpha-dihydroxy-5beta-cholan-24-oic acid [cytosol] -> proton [cytosol] + phosphate [cytosol] + adp c10h12n5o10p2 [cytosol] + 7-dehydrocholic acid; 7-oxodeoxycholic acid; 7oxo-3alpha,12alpha-dihydroxy-5beta-cholan-24-oic acid [extracellular space]
   Genes: Abcc3 or Abcb11 or Abcc2 or Abcc4

786. 7-Dehydrocholic acid transport via sodium cotransport (7DHCHOLt2)
   2 sodium [extracellular space] + 7-dehydrocholic acid; 7-oxodeoxycholic acid; 7oxo-3alpha,12alpha-dihydroxy-5beta-cholan-24-oic acid [extracellular space] -> 2 sodium [cytosol] + 7-dehydrocholic acid; 7-oxodeoxycholic acid; 7oxo-3alpha,12alpha-dihydroxy-5beta-cholan-24-oic acid [cytosol]
   Genes: Slc10a1 or Slc10a2

787. calcium (Ca+2) transport out via proton antiport (periplasm) (CA2te)
   proton [extracellular space] + calcium [cytosol] -> proton [cytosol] + calcium [extracellular space]
   Genes: Letm1

788. Na+/Ca2+-NH4+ exchange (NCNt)
   ammonium [extracellular space] + 4 sodium [cytosol] + calcium [extracellular space] <-> ammonium [cytosol] + 4 sodium [extracellular space] + calcium [cytosol]
   Genes: Slc24a1 or Slc24a2 or Slc24a3 or Slc24a4 or Slc24a5

789. Ca ATPase (CAATPS)
   atp c10h12n5o13p3 [cytosol] + h2o [cytosol] + 2 calcium [cytosol] -> phosphate [cytosol] + proton [extracellular space] + adp c10h12n5o10p2 [cytosol] + 2 calcium [extracellular space]
   Genes: Atp2b2 or Atp2b4 or Atp2b1 or Atp2b3

790. Coprostanol ABC bile acid transporter (COPROSTabc)
   atp c10h12n5o13p3 [cytosol] + h2o [cytosol] + coprostanol [cytosol] -> proton [cytosol] + phosphate [cytosol] + adp c10h12n5o10p2 [cytosol] + coprostanol [extracellular space]
   Genes: Abcc3 or Abcb11 or Abcc2 or Abcc4

791. Coprostanol transport via sodium cotransport (COPROSTt2)
   2 sodium [extracellular space] + coprostanol [extracellular space] -> 2 sodium [cytosol] + coprostanol [cytosol]
   Genes: Slc10a1 or Slc10a2

792. Creatine transport (sodium symport) (2:1) (CREATt4_2_r)
   2 sodium [extracellular space] + creatine cytosol [extracellular space] <-> creatine cytosol [cytosol] + 2 sodium [cytosol]
   Genes: Slc6a8

793. Neurotransmitter:Sodium Symporter (NSS) TCDB:2.A.22.3.4 (r0942)
   creatine cytosol [cytosol] <-> creatine cytosol [extracellular space]
   Genes: Slc6a8

794. Copper transport (uniport) (CU22t)
   copper [extracellular space] -> copper [cytosol]
   Genes: Slc31a2 or Slc31a1

795. Copper ATPase, golgi (CUATPase)
   atp c10h12n5o13p3 [cytosol] + h2o [cytosol] + copper [cytosol] -> phosphate [cytosol] + proton [extracellular space] + adp c10h12n5o10p2 [cytosol] + copper [extracellular space]
   Genes: Atp7a or Atp7b

796. L-cystine/L-glutamate exchanger (CYSTGLUex)
   l-glutamate(1-) [cytosol] + l-cystine [extracellular space] <-> l-cystine [cytosol] + l-glutamate(1-) [extracellular space]
   Genes: Slc7a11 and Slc3a2

797. Glutamate extracellular major facillitator (r1144)
   l-glutamate(1-) [extracellular space] + sodium [extracellular space] -> l-glutamate(1-) [cytosol] + sodium [cytosol]
   Genes: Slc38a6

798. Dopa Transport by Ent4 (DOPAENT4tc)
   proton [extracellular space] + dopaminium(1+) [extracellular space] <-> proton [cytosol] + dopaminium(1+) [cytosol]
   Genes: Slc29a3 or Slc29a4

799. Dopamine secretion via secretory vesicle (ATP driven) (DOPAVESSEC)
   2 atp c10h12n5o13p3 [cytosol] + 2 h2o [cytosol] + 3 dopaminium(1+) [cytosol] -> 2 proton [cytosol] + 2 phosphate [cytosol] + 2 adp c10h12n5o10p2 [cytosol] + 3 dopaminium(1+) [extracellular space]
   Genes: Slc18a1 or Slc18a2

800. fatty acid transport via diffusion (EICOSTETt)
   eicosatetranoic acid [extracellular space] <-> eicosatetranoic acid [cytosol]
   Genes: Slc27a1 or Slc27a2 or Slc27a3 or Slc27a4 or Slc27a5 or Slc27a6

801. HMR 0359 (HMR_0359)
   atp c10h12n5o13p3 [cytosol] + h2o [cytosol] + eicosatetranoic acid [cytosol] -> proton [cytosol] + phosphate [cytosol] + adp c10h12n5o10p2 [cytosol] + eicosatetranoic acid [extracellular space]
   Genes: Abca1

802. fatty acid transport via diffusion (ELAIDt)
   elaidic acid [extracellular space] <-> elaidic acid [cytosol]
   Genes: Slc27a1 or Slc27a2 or Slc27a3 or Slc27a4 or Slc27a5 or Slc27a6

803. ATP-binding Cassette (ABC) TCDB:3.A.1.211.1 (r1519)
   atp c10h12n5o13p3 [cytosol] + h2o [cytosol] + elaidic acid [cytosol] -> proton [cytosol] + phosphate [cytosol] + adp c10h12n5o10p2 [cytosol] + elaidic acid [extracellular space]
   Genes: Abca1

804. fatty acid electroneutral transport (FATP9t)
   sodium [cytosol] + nervonic acid [cytosol] <-> sodium [extracellular space] + nervonic acid [extracellular space]
   Genes: Slc27a3 or Slc27a4 or Slc27a1 or Slc27a2 or Slc27a5 or Slc27a6

805. Transport of 15-Tetracosenoate, Diffusion (NRVNCABCt)
   atp c10h12n5o13p3 [cytosol] + h2o [cytosol] + nervonic acid [extracellular space] -> proton [cytosol] + phosphate [cytosol] + adp c10h12n5o10p2 [cytosol] + nervonic acid [cytosol]
   Genes: Slc27a1 or Slc27a2 or Slc27a3 or Slc27a4 or Slc27a5 or Slc27a6

806. Transport of Bile Acid, Sulfochenodeoxycholate, Active Transport (HC02220te)
   atp c10h12n5o13p3 [cytosol] + h2o [cytosol] + sulfochenodeoxycholate [cytosol] -> proton [cytosol] + phosphate [cytosol] + adp c10h12n5o10p2 [cytosol] + sulfochenodeoxycholate [extracellular space]
   Genes: Abcc3 or Abcc4 or Abcc2 or Abcg2

807. Glycoside-Pentoside-Hexuronide (GPH):Cation Symporter TCDB:2.A.28.1.1 (r1503)
   2 sodium [extracellular space] + sulfochenodeoxycholate [extracellular space] -> 2 sodium [cytosol] + sulfochenodeoxycholate [cytosol]
   Genes: Slc10a1

808. HMR 0191 (HMR_0191)
   tridecanoic acid [extracellular space] <-> tridecanoic acid [cytosol]
   Genes: Slc27a6 or Fabp3 or Slc27a1 or Cd36 or Slc27a3 or LOC100754451 or Fabp1 or Fabp7 or Fabp5 or Slc27a4 or Fabp6 or Fabp4 or Fabp12 or Fabp9

809. HMR 0194 (HMR_0194)
   atp c10h12n5o13p3 [cytosol] + h2o [cytosol] + tridecanoic acid [cytosol] -> proton [cytosol] + phosphate [cytosol] + adp c10h12n5o10p2 [cytosol] + tridecanoic acid [extracellular space]
   Genes: Abca1

810. HMR 0203 (HMR_0203)
   7z-tetradecenoic acid [extracellular space] <-> 7z-tetradecenoic acid [cytosol]
   Genes: Slc27a6 or Fabp3 or Slc27a1 or Cd36 or Slc27a3 or LOC100754451 or Fabp1 or Fabp7 or Fabp5 or Slc27a4 or Fabp6 or Fabp4 or Fabp12 or Fabp9

811. HMR 0207 (HMR_0207)
   atp c10h12n5o13p3 [cytosol] + h2o [cytosol] + 7z-tetradecenoic acid [cytosol] -> proton [cytosol] + phosphate [cytosol] + adp c10h12n5o10p2 [cytosol] + 7z-tetradecenoic acid [extracellular space]
   Genes: Abca1

812. HMR 0208 (HMR_0208)
   5z-tetradecenoic acid [extracellular space] <-> 5z-tetradecenoic acid [cytosol]
   Genes: Slc27a6 or Fabp3 or Slc27a1 or Cd36 or Slc27a3 or LOC100754451 or Fabp1 or Fabp7 or Fabp5 or Slc27a4 or Fabp6 or Fabp4 or Fabp12 or Fabp9

813. HMR 0211 (HMR_0211)
   atp c10h12n5o13p3 [cytosol] + h2o [cytosol] + 5z-tetradecenoic acid [cytosol] -> proton [cytosol] + phosphate [cytosol] + adp c10h12n5o10p2 [cytosol] + 5z-tetradecenoic acid [extracellular space]
   Genes: Abca1

814. HMR 0232 (HMR_0232)
   7z-hexadecenoic acid [extracellular space] <-> 7z-hexadecenoic acid [cytosol]
   Genes: Slc27a6 or Fabp3 or Slc27a1 or Cd36 or Slc27a3 or LOC100754451 or Fabp1 or Fabp7 or Fabp5 or Slc27a4 or Fabp6 or Fabp4 or Fabp12 or Fabp9

815. HMR 0235 (HMR_0235)
   atp c10h12n5o13p3 [cytosol] + h2o [cytosol] + 7z-hexadecenoic acid [cytosol] -> proton [cytosol] + phosphate [cytosol] + adp c10h12n5o10p2 [cytosol] + 7z-hexadecenoic acid [extracellular space]
   Genes: Abca1

816. HMR 0240 (HMR_0240)
   10z-heptadecenoic acid [extracellular space] <-> 10z-heptadecenoic acid [cytosol]
   Genes: Slc27a6 or Fabp3 or Slc27a1 or Cd36 or Slc27a3 or LOC100754451 or Fabp1 or Fabp7 or Fabp5 or Slc27a4 or Fabp6 or Fabp4 or Fabp12 or Fabp9

817. HMR 0243 (HMR_0243)
   atp c10h12n5o13p3 [cytosol] + h2o [cytosol] + 10z-heptadecenoic acid [cytosol] -> proton [cytosol] + phosphate [cytosol] + adp c10h12n5o10p2 [cytosol] + 10z-heptadecenoic acid [extracellular space]
   Genes: Abca1

818. HMR 0244 (HMR_0244)
   9z-heptadecenoic acid [extracellular space] <-> 9z-heptadecenoic acid [cytosol]
   Genes: Slc27a6 or Fabp3 or Slc27a1 or Cd36 or Slc27a3 or LOC100754451 or Fabp1 or Fabp7 or Fabp5 or Slc27a4 or Fabp6 or Fabp4 or Fabp12 or Fabp9

819. HMR 0247 (HMR_0247)
   atp c10h12n5o13p3 [cytosol] + h2o [cytosol] + 9z-heptadecenoic acid [cytosol] -> proton [cytosol] + phosphate [cytosol] + adp c10h12n5o10p2 [cytosol] + 9z-heptadecenoic acid [extracellular space]
   Genes: Abca1

820. HMR 0254 (HMR_0254)
   13z-octadecenoic acid [extracellular space] <-> 13z-octadecenoic acid [cytosol]
   Genes: Slc27a6 or Fabp3 or Slc27a1 or Cd36 or Slc27a3 or LOC100754451 or Fabp1 or Fabp7 or Fabp5 or Slc27a4 or Fabp6 or Fabp4 or Fabp12 or Fabp9

821. HMR 0257 (HMR_0257)
   atp c10h12n5o13p3 [cytosol] + h2o [cytosol] + 13z-octadecenoic acid [cytosol] -> proton [cytosol] + phosphate [cytosol] + adp c10h12n5o10p2 [cytosol] + 13z-octadecenoic acid [extracellular space]
   Genes: Abca1

822. HMR 0270 (HMR_0270)
   7z-octadecenoic acid [extracellular space] <-> 7z-octadecenoic acid [cytosol]
   Genes: Slc27a6 or Fabp3 or Slc27a1 or Cd36 or Slc27a3 or LOC100754451 or Fabp1 or Fabp7 or Fabp5 or Slc27a4 or Fabp6 or Fabp4 or Fabp12 or Fabp9

823. HMR 0273 (HMR_0273)
   atp c10h12n5o13p3 [cytosol] + h2o [cytosol] + 7z-octadecenoic acid [cytosol] -> proton [cytosol] + phosphate [cytosol] + adp c10h12n5o10p2 [cytosol] + 7z-octadecenoic acid [extracellular space]
   Genes: Abca1

824. HMR 0278 (HMR_0278)
   nonadecanoic acid [extracellular space] <-> nonadecanoic acid [cytosol]
   Genes: Slc27a6 or Fabp3 or Slc27a1 or Cd36 or Slc27a3 or LOC100754451 or Fabp1 or Fabp7 or Fabp5 or Slc27a4 or Fabp6 or Fabp4 or Fabp12 or Fabp9

825. HMR 0281 (HMR_0281)
   atp c10h12n5o13p3 [cytosol] + h2o [cytosol] + nonadecanoic acid [cytosol] -> proton [cytosol] + phosphate [cytosol] + adp c10h12n5o10p2 [cytosol] + nonadecanoic acid [extracellular space]
   Genes: Abca1

826. HMR 0288 (HMR_0288)
   13z-eicosenoic acid [extracellular space] <-> 13z-eicosenoic acid [cytosol]
   Genes: Slc27a6 or Fabp3 or Slc27a1 or Cd36 or Slc27a3 or LOC100754451 or Fabp1 or Fabp7 or Fabp5 or Slc27a4 or Fabp6 or Fabp4 or Fabp12 or Fabp9

827. HMR 0291 (HMR_0291)
   atp c10h12n5o13p3 [cytosol] + h2o [cytosol] + 13z-eicosenoic acid [cytosol] -> proton [cytosol] + phosphate [cytosol] + adp c10h12n5o10p2 [cytosol] + 13z-eicosenoic acid [extracellular space]
   Genes: Abca1

828. HMR 0296 (HMR_0296)
   9z-eicosenoic acid [extracellular space] <-> 9z-eicosenoic acid [cytosol]
   Genes: Slc27a6 or Fabp3 or Slc27a1 or Cd36 or Slc27a3 or LOC100754451 or Fabp1 or Fabp7 or Fabp5 or Slc27a4 or Fabp6 or Fabp4 or Fabp12 or Fabp9

829. HMR 0299 (HMR_0299)
   atp c10h12n5o13p3 [cytosol] + h2o [cytosol] + 9z-eicosenoic acid [cytosol] -> proton [cytosol] + phosphate [cytosol] + adp c10h12n5o10p2 [cytosol] + 9z-eicosenoic acid [extracellular space]
   Genes: Abca1

830. HMR 0300 (HMR_0300)
   8z,11z-eicosadienoic acid [extracellular space] <-> 8z,11z-eicosadienoic acid [cytosol]
   Genes: Slc27a6 or Fabp3 or Slc27a1 or Cd36 or Slc27a3 or LOC100754451 or Fabp1 or Fabp7 or Fabp5 or Slc27a4 or Fabp6 or Fabp4 or Fabp12 or Fabp9

831. HMR 0303 (HMR_0303)
   atp c10h12n5o13p3 [cytosol] + h2o [cytosol] + 8z,11z-eicosadienoic acid [cytosol] -> proton [cytosol] + phosphate [cytosol] + adp c10h12n5o10p2 [cytosol] + 8z,11z-eicosadienoic acid [extracellular space]
   Genes: Abca1

832. HMR 0304 (HMR_0304)
   5z,8z,11z-eicosatrienoic acid [extracellular space] <-> 5z,8z,11z-eicosatrienoic acid [cytosol]
   Genes: Slc27a6 or Fabp3 or Slc27a1 or Cd36 or Slc27a3 or LOC100754451 or Fabp1 or Fabp7 or Fabp5 or Slc27a4 or Fabp6 or Fabp4 or Fabp12 or Fabp9

833. HMR 0307 (HMR_0307)
   atp c10h12n5o13p3 [cytosol] + h2o [cytosol] + 5z,8z,11z-eicosatrienoic acid [cytosol] -> proton [cytosol] + phosphate [cytosol] + adp c10h12n5o10p2 [cytosol] + 5z,8z,11z-eicosatrienoic acid [extracellular space]
   Genes: Abca1

834. HMR 0308 (HMR_0308)
   heneicosanoic acid [extracellular space] <-> heneicosanoic acid [cytosol]
   Genes: Slc27a6 or Fabp3 or Slc27a1 or Cd36 or Slc27a3 or LOC100754451 or Fabp1 or Fabp7 or Fabp5 or Slc27a4 or Fabp6 or Fabp4 or Fabp12 or Fabp9

835. HMR 0311 (HMR_0311)
   atp c10h12n5o13p3 [cytosol] + h2o [cytosol] + heneicosanoic acid [cytosol] -> proton [cytosol] + phosphate [cytosol] + adp c10h12n5o10p2 [cytosol] + heneicosanoic acid [extracellular space]
   Genes: Abca1

836. HMR 0322 (HMR_0322)
   11z-docosenoic acid [extracellular space] <-> 11z-docosenoic acid [cytosol]
   Genes: Slc27a6 or Fabp3 or Slc27a1 or Cd36 or Slc27a3 or LOC100754451 or Fabp1 or Fabp7 or Fabp5 or Slc27a4 or Fabp6 or Fabp4 or Fabp12 or Fabp9

837. HMR 0325 (HMR_0325)
   atp c10h12n5o13p3 [cytosol] + h2o [cytosol] + 11z-docosenoic acid [cytosol] -> proton [cytosol] + phosphate [cytosol] + adp c10h12n5o10p2 [cytosol] + 11z-docosenoic acid [extracellular space]
   Genes: Abca1

838. HMR 0326 (HMR_0326)
   tricosanoic acid [extracellular space] <-> tricosanoic acid [cytosol]
   Genes: Slc27a6 or Fabp3 or Slc27a1 or Cd36 or Slc27a3 or LOC100754451 or Fabp1 or Fabp7 or Fabp5 or Slc27a4 or Fabp6 or Fabp4 or Fabp12 or Fabp9

839. HMR 0329 (HMR_0329)
   atp c10h12n5o13p3 [cytosol] + h2o [cytosol] + tricosanoic acid [cytosol] -> proton [cytosol] + phosphate [cytosol] + adp c10h12n5o10p2 [cytosol] + tricosanoic acid [extracellular space]
   Genes: Abca1

840. HMR 0344 (HMR_0344)
   17z-hexacosenoic acid [extracellular space] <-> 17z-hexacosenoic acid [cytosol]
   Genes: Slc27a6 or Fabp3 or Slc27a1 or Cd36 or Slc27a3 or LOC100754451 or Fabp1 or Fabp7 or Fabp5 or Slc27a4 or Fabp6 or Fabp4 or Fabp12 or Fabp9

841. HMR 0347 (HMR_0347)
   atp c10h12n5o13p3 [cytosol] + h2o [cytosol] + 17z-hexacosenoic acid [cytosol] -> proton [cytosol] + phosphate [cytosol] + adp c10h12n5o10p2 [cytosol] + 17z-hexacosenoic acid [extracellular space]
   Genes: Abca1

842. HMR 0380 (HMR_0380)
   11z,14z,17z-eicosatrienoic acid [extracellular space] <-> 11z,14z,17z-eicosatrienoic acid [cytosol]
   Genes: Slc27a6 or Fabp3 or Slc27a1 or Cd36 or Slc27a3 or LOC100754451 or Fabp1 or Fabp7 or Fabp5 or Slc27a4 or Fabp6 or Fabp4 or Fabp12 or Fabp9

843. HMR 0383 (HMR_0383)
   atp c10h12n5o13p3 [cytosol] + h2o [cytosol] + 11z,14z,17z-eicosatrienoic acid [cytosol] -> proton [cytosol] + phosphate [cytosol] + adp c10h12n5o10p2 [cytosol] + 11z,14z,17z-eicosatrienoic acid [extracellular space]
   Genes: Abca1

844. HMR 0384 (HMR_0384)
   13z,16z,19z-docosatrienoic acid [extracellular space] <-> 13z,16z,19z-docosatrienoic acid [cytosol]
   Genes: Slc27a6 or Fabp3 or Slc27a1 or Cd36 or Slc27a3 or LOC100754451 or Fabp1 or Fabp7 or Fabp5 or Slc27a4 or Fabp6 or Fabp4 or Fabp12 or Fabp9

845. HMR 0387 (HMR_0387)
   atp c10h12n5o13p3 [cytosol] + h2o [cytosol] + 13z,16z,19z-docosatrienoic acid [cytosol] -> proton [cytosol] + phosphate [cytosol] + adp c10h12n5o10p2 [cytosol] + 13z,16z,19z-docosatrienoic acid [extracellular space]
   Genes: Abca1

846. HMR 0388 (HMR_0388)
   10z,13z,16z,19z-docosatetraenoic acid [extracellular space] <-> 10z,13z,16z,19z-docosatetraenoic acid [cytosol]
   Genes: Slc27a6 or Fabp3 or Slc27a1 or Cd36 or Slc27a3 or LOC100754451 or Fabp1 or Fabp7 or Fabp5 or Slc27a4 or Fabp6 or Fabp4 or Fabp12 or Fabp9

847. HMR 0391 (HMR_0391)
   atp c10h12n5o13p3 [cytosol] + h2o [cytosol] + 10z,13z,16z,19z-docosatetraenoic acid [cytosol] -> proton [cytosol] + phosphate [cytosol] + adp c10h12n5o10p2 [cytosol] + 10z,13z,16z,19z-docosatetraenoic acid [extracellular space]
   Genes: Abca1

848. HMR 0392 (HMR_0392)
   12z,15z,18z,21z-tetracosatetraenoic acid [extracellular space] <-> 12z,15z,18z,21z-tetracosatetraenoic acid [cytosol]
   Genes: Slc27a6 or Fabp3 or Slc27a1 or Cd36 or Slc27a3 or LOC100754451 or Fabp1 or Fabp7 or Fabp5 or Slc27a4 or Fabp6 or Fabp4 or Fabp12 or Fabp9

849. HMR 0395 (HMR_0395)
   atp c10h12n5o13p3 [cytosol] + h2o [cytosol] + 12z,15z,18z,21z-tetracosatetraenoic acid [cytosol] -> proton [cytosol] + phosphate [cytosol] + adp c10h12n5o10p2 [cytosol] + 12z,15z,18z,21z-tetracosatetraenoic acid [extracellular space]
   Genes: Abca1

850. HMR 0428 (HMR_0428)
   11z,14z-eicosadienoic acid [extracellular space] <-> 11z,14z-eicosadienoic acid [cytosol]
   Genes: Slc27a6 or Fabp3 or Slc27a1 or Cd36 or Slc27a3 or LOC100754451 or Fabp1 or Fabp7 or Fabp5 or Slc27a4 or Fabp6 or Fabp4 or Fabp12 or Fabp9

851. HMR 0431 (HMR_0431)
   atp c10h12n5o13p3 [cytosol] + h2o [cytosol] + 11z,14z-eicosadienoic acid [cytosol] -> proton [cytosol] + phosphate [cytosol] + adp c10h12n5o10p2 [cytosol] + 11z,14z-eicosadienoic acid [extracellular space]
   Genes: Abca1

852. HMR 0432 (HMR_0432)
   13z,16z-docosadienoic acid [extracellular space] <-> 13z,16z-docosadienoic acid [cytosol]
   Genes: Slc27a6 or Fabp3 or Slc27a1 or Cd36 or Slc27a3 or LOC100754451 or Fabp1 or Fabp7 or Fabp5 or Slc27a4 or Fabp6 or Fabp4 or Fabp12 or Fabp9

853. HMR 0435 (HMR_0435)
   atp c10h12n5o13p3 [cytosol] + h2o [cytosol] + 13z,16z-docosadienoic acid [cytosol] -> proton [cytosol] + phosphate [cytosol] + adp c10h12n5o10p2 [cytosol] + 13z,16z-docosadienoic acid [extracellular space]
   Genes: Abca1

854. HMR 0436 (HMR_0436)
   10z,13z,16z-docosatriynoic acid [extracellular space] <-> 10z,13z,16z-docosatriynoic acid [cytosol]
   Genes: Slc27a6 or Fabp3 or Slc27a1 or Cd36 or Slc27a3 or LOC100754451 or Fabp1 or Fabp7 or Fabp5 or Slc27a4 or Fabp6 or Fabp4 or Fabp12 or Fabp9

855. HMR 0439 (HMR_0439)
   atp c10h12n5o13p3 [cytosol] + h2o [cytosol] + 10z,13z,16z-docosatriynoic acid [cytosol] -> proton [cytosol] + phosphate [cytosol] + adp c10h12n5o10p2 [cytosol] + 10z,13z,16z-docosatriynoic acid [extracellular space]
   Genes: Abca1

856. Isochenodeoxycholic acid ABC bile acid transporter (ICDCHOLabc)
   atp c10h12n5o13p3 [cytosol] + h2o [cytosol] + isochenodeoxycholic acid; 3beta,7alpha-dihydroxy-5beta-cholanic acid [cytosol] -> proton [cytosol] + phosphate [cytosol] + adp c10h12n5o10p2 [cytosol] + isochenodeoxycholic acid; 3beta,7alpha-dihydroxy-5beta-cholanic acid [extracellular space]
   Genes: Abcc3 or Abcb11 or Abcc2 or Abcc4

857. Isochenodeoxycholic acid transport via sodium cotransport (ICDCHOLt2)
   2 sodium [extracellular space] + isochenodeoxycholic acid; 3beta,7alpha-dihydroxy-5beta-cholanic acid [extracellular space] -> 2 sodium [cytosol] + isochenodeoxycholic acid; 3beta,7alpha-dihydroxy-5beta-cholanic acid [cytosol]
   Genes: Slc10a1 or Slc10a2

858. Isocholic acid ABC bile acid transporter (ISOCHOLabc)
   atp c10h12n5o13p3 [cytosol] + h2o [cytosol] + isochenodeoxycholic acid; 3beta,7alpha,12alpha-trihydroxy-5beta-cholanic acid [cytosol] -> proton [cytosol] + phosphate [cytosol] + adp c10h12n5o10p2 [cytosol] + isochenodeoxycholic acid; 3beta,7alpha,12alpha-trihydroxy-5beta-cholanic acid [extracellular space]
   Genes: Abcc3 or Abcb11 or Abcc2 or Abcc4

859. Isocholic acid transport via sodium cotransport (ISOCHOLt2)
   2 sodium [extracellular space] + isochenodeoxycholic acid; 3beta,7alpha,12alpha-trihydroxy-5beta-cholanic acid [extracellular space] -> 2 sodium [cytosol] + isochenodeoxycholic acid; 3beta,7alpha,12alpha-trihydroxy-5beta-cholanic acid [cytosol]
   Genes: Slc10a1 or Slc10a2

860. Mg influx via ion channel (MG2t)
   magnesium [extracellular space] -> magnesium [cytosol]
   Genes: Trpm6 or Trpm7

861. magnesium efflux, sodium dependent (MG2t4e)
   sodium [extracellular space] + magnesium [cytosol] -> sodium [cytosol] + magnesium [extracellular space]
   Genes: Slc41a1

862. Transport by ABCa11 into Extracellular Space (MLTHFte1)
   atp c10h12n5o13p3 [cytosol] + h2o [cytosol] + 5,10-methylenetetrahydrofolate [cytosol] -> proton [cytosol] + phosphate [cytosol] + adp c10h12n5o10p2 [cytosol] + 5,10-methylenetetrahydrofolate [extracellular space]
   Genes: Abcc1 or Abcc2 or Abcc5 or Abcg2

863. Transport by Folr into Extracellular Space (MLTHFte3)
   5,10-methylenetetrahydrofolate [extracellular space] -> 5,10-methylenetetrahydrofolate [cytosol]
   Genes: Folr1

864. Heme Transport by ABCg2 (PHEMEABCte)
   atp c10h12n5o13p3 [cytosol] + h2o [cytosol] + protoheme c34h30fen4o4 [cytosol] -> proton [cytosol] + phosphate [cytosol] + adp c10h12n5o10p2 [cytosol] + protoheme c34h30fen4o4 [extracellular space]
   Genes: Abcg2

865. heme transport (PHEMEt)
   protoheme c34h30fen4o4 [extracellular space] <-> protoheme c34h30fen4o4 [cytosol]
   Genes: Slc46a1 or Lrp1 or Slc48a1 or Flvcr1

866. phosphatidylserine flippase (PSFLIP)
   atp c10h12n5o13p3 [cytosol] + h2o [cytosol] + phosphatidylserine [extracellular space] -> proton [cytosol] + phosphate [cytosol] + adp c10h12n5o10p2 [cytosol] + phosphatidylserine [cytosol]
   Genes: Atp8a1 or Atp10a

867. Phosphatidylserine Transport by ABCa1 (PSHSABCtc)
   atp c10h12n5o13p3 [cytosol] + h2o [cytosol] + phosphatidylserine [cytosol] -> proton [cytosol] + phosphate [cytosol] + adp c10h12n5o10p2 [cytosol] + phosphatidylserine [extracellular space]
   Genes: Abca1

868. Ursocholic acid ABC bile acid transporter (UCHOLabc)
   atp c10h12n5o13p3 [cytosol] + h2o [cytosol] + ursocholic acid; 3alpha,7beta,12alpha-trihydroxy-5beta-cholan-24-oic acid; 3alpha,7beta,12alpha-trihydroxy-5beta-cholanic acid; 7beta-hydroxyisocholic acid; 7-epicholic acid [cytosol] -> proton [cytosol] + phosphate [cytosol] + adp c10h12n5o10p2 [cytosol] + ursocholic acid; 3alpha,7beta,12alpha-trihydroxy-5beta-cholan-24-oic acid; 3alpha,7beta,12alpha-trihydroxy-5beta-cholanic acid; 7beta-hydroxyisocholic acid; 7-epicholic acid [extracellular space]
   Genes: Abcc3 or Abcb11 or Abcc2 or Abcc4

869. Ursocholic acid transport via sodium cotransport (UCHOLt2)
   2 sodium [extracellular space] + ursocholic acid; 3alpha,7beta,12alpha-trihydroxy-5beta-cholan-24-oic acid; 3alpha,7beta,12alpha-trihydroxy-5beta-cholanic acid; 7beta-hydroxyisocholic acid; 7-epicholic acid [extracellular space] -> 2 sodium [cytosol] + ursocholic acid; 3alpha,7beta,12alpha-trihydroxy-5beta-cholan-24-oic acid; 3alpha,7beta,12alpha-trihydroxy-5beta-cholanic acid; 7beta-hydroxyisocholic acid; 7-epicholic acid [cytosol]
   Genes: Slc10a1 or Slc10a2

870. Vitamin D3 release (VITD3t)
   calciol; (+)-vitamin d3 [cytosol] <-> calciol; (+)-vitamin d3 [extracellular space]

871. Vitamin D3 uptake (VITD3t2)
   calciol; (+)-vitamin d3 [extracellular space] -> calciol; (+)-vitamin d3 [cytosol]
   Genes: Got2 or Cd36

872. Zinc (Zn2+)-Iron (Fe2+) Permease (ZIP), TCDB:2.A.55.2.3 (r2073)
   proton [extracellular space] + zinc [extracellular space] -> proton [cytosol] + zinc [cytosol]
   Genes: Slc39a12 or Slc39a4 or Slc30a8 or Slc30a10 or Slc39a13 or Slc39a8 or Slc39a14 or Slc11a1 or Slc39a9 or Slc39a6 or Slc39a5 or Slc39a3 or Slc39a11 or Slc39a10 or Slc39a1 or Slc30a9

873. Zinc extracellular transport (r2465)
   zinc [cytosol] -> zinc [extracellular space]
   Genes: Slc30a4 or Slc30a1